Glycerolipid metabolism in Candidatus Liberibacter asiaticus str. gxpsy
Subsystem of Path2Models BMID000000142567, a genome-scale metabolic model of Candidatus Liberibacter asiaticus str. gxpsy. It holds 2 reactions and 3 genes.
The model assigns no subsystems; reactions are grouped by the KEGG pathway of their KEGG reaction, so a group may be only a fragment of its pathway. Arrows are two-way because the pipeline did not curate directions.

1. acyl-CoA:1-acyl-sn-glycerol-3-phosphate 2-O-acyltransferase, EC 2.3.1.51
   a 1,2-diacylglycerol-3-phosphate + CoA <=> 1-acyl-sn-glycerol 3-phosphate + acyl-CoA  (intracellular)
   Genes: WSI_03060
   KEGG R02241

2. acyl-CoA:sn-glycerol-3-phosphate 1-O-acyltransferase, EC 2.3.1.15
   CoA + 1-acyl-sn-glycerol 3-phosphate <=> acyl-CoA + sn-glycerol 3-phosphate(2-)  (intracellular)
   Genes: WSI_00850 or WSI_03465
   KEGG R00851

Genes: WSI_03060, WSI_00850, WSI_03465